RA4 (SystemsBioinformatics/pub-data): Penicillin and cephalosporin biosynthesis
Organism: Pseudomonas putida KT2440
3 reactions and 6 genes.

1. rxn02896 (R04147), EC 5.1.1.17
   Isopenicillin N <=> Penicillin N  (system)
   Genes: PP_4214

2. L-2-aminohexanedioate:L-cysteine:L-valine ligase (AMP-forming, valine-inverting) (R04870), EC 6.3.2.26
   H2O + 3 ATP + L-Cysteine + L-Valine + L-2-Aminoadipate <=> 3 Diphosphate + 3 AMP + delta-(L-2-Aminoadipyl)-L-cysteinyl-D-valine  (system)
   Genes: PP_4243 or PP_4219 or PP_4221 or PP_4220

3. Penicillin hydrolase (R06363), EC 3.5.2.6
   H2O + Penicillin <=> Penicilloic acid  (system)
   Genes: PP_2876